SRR9220387.asm1 (Gibbons-Lab/2021_microbiome_course_data): Thiamine metabolism
Organism: an organism or community that the file does not name
3 reactions and 2 genes.
The model file names no subsystems; reactions are grouped by the subsystem or pathway that their identifiers have in BiGG, VMH, KEGG or MetaCyc, so a group may be only a fragment of its pathway.

- 5-amino-1-(5-phospho-D-ribosyl)imidazole + 2 H+ → 4-Amino-5-hydroxymethyl-2-methylpyrimidine + Glycolaldehyde + Phosphate in the cytosol. 4 amino 5 hydroxymethyl 2 methylpyrimidine synthetase, encoded by k141_119_13.
- L-Cysteine + 1-deoxy-D-xylulose + Oxidized ferredoxin + L-Tyrosine → 4-Hydroxy-benzyl alcohol + 4-Methyl-5-(2-hydroxyethyl)-thiazole + CO2 + Reduced ferredoxin + H2O + 2 H+ + Ammonium + Pyruvate in the cytosol. Thiazole synthesis from xylulose, encoded by k141_119_17.
- H2O + Thiamin → 4-Amino-5-hydroxymethyl-2-methylpyrimidine + 4-Methyl-5-(2-hydroxyethyl)-thiazole + H+ in the cytosol. Thiaminase (EC 3.5.99.2), no gene assigned.

Genes: k141_119_13, k141_119_17